# Metabolic pathways - Rhodopseudomonas sp. P2A-2r (part 4 of 7)
KEGG pathway rhor01100
Organism: Rhodopseudomonas sp. P2A-2r (Prokaryotes > Bacteria > Alphaproteobacteria > Rhodopseudomonas)
Derived from the reference map by orthology, which does not show that the pathway is active here.
Only part of this genome's gene assignments is listed here.

Pantothenate biosynthesis, valine/L-aspartate => pantothenate (module M00119, partly present):
3) 2-Dehydropantoate <=> (R)-Pantoate. (R)-Pantoate + NADP+ <=> 2-Dehydropantoate + NADPH + H+ (R02472, EC 1.1.1.169). Catalysed by 2-dehydropantoate 2-reductase: ONR75_04590.
4) New starting compound: L-Aspartate <=> beta-Alanine. Reaction R00489.
5) (R)-Pantoate + beta-Alanine <=> Pantothenate. ATP + (R)-Pantoate + beta-Alanine <=> AMP + Diphosphate + Pantothenate (R02473, EC 6.3.2.1). Catalysed by pantoate--beta-alanine ligase: panC (ONR75_14950).

Pyridoxal phosphate biosynthesis, erythrose-4P => pyridoxal-P (module M00124, partly present):
1) D-Erythrose 4-phosphate <=> 4-Phospho-D-erythronate. Reaction R01825.
2) 4-Phospho-D-erythronate <=> 2-Oxo-3-hydroxy-4-phosphobutanoate. Reaction R04210.
3) 2-Oxo-3-hydroxy-4-phosphobutanoate <=> O-Phospho-4-hydroxy-L-threonine. O-Phospho-4-hydroxy-L-threonine + 2-Oxoglutarate <=> 2-Oxo-3-hydroxy-4-phosphobutanoate + L-Glutamate (R05085, EC 2.6.1.52). Catalysed by phosphoserine aminotransferase: ONR75_25770.
4) O-Phospho-4-hydroxy-L-threonine <=> 2-Amino-3-oxo-4-phosphonooxybutyrate. O-Phospho-4-hydroxy-L-threonine + NAD+ <=> 2-Amino-3-oxo-4-phosphonooxybutyrate + NADH + H+ (R05681, EC 1.1.1.262). Catalysed by 4-hydroxythreonine-4-phosphate dehydrogenase: pdxA (ONR75_20200).
5) 2-Amino-3-oxo-4-phosphonooxybutyrate <=> 3-Amino-2-oxopropyl phosphate. 2-Amino-3-oxo-4-phosphonooxybutyrate <=> 3-Amino-2-oxopropyl phosphate + CO2 (R07406, EC 1.1.1.262). Catalysed by 4-hydroxythreonine-4-phosphate dehydrogenase: pdxA.
6) 3-Amino-2-oxopropyl phosphate <=> Pyridoxine phosphate. 3-Amino-2-oxopropyl phosphate + 1-Deoxy-D-xylulose 5-phosphate <=> Pyridoxine phosphate + Orthophosphate + 2 H2O (R05838, EC 2.6.99.2). Catalysed by pyridoxine 5-phosphate synthase: ONR75_15325.
7) Pyridoxine phosphate <=> Pyridoxal phosphate. Reaction R00278.

Leucine biosynthesis, 2-oxoisovalerate => 2-oxoisocaproate (module M00432, partly present):
1) 3-Methyl-2-oxobutanoic acid + Acetyl-CoA <=> alpha-Isopropylmalate. alpha-Isopropylmalate + CoA <=> Acetyl-CoA + 3-Methyl-2-oxobutanoic acid + H2O (R01213, EC 2.3.3.13). Catalysed by 2-isopropylmalate synthase: ONR75_24270.
2) alpha-Isopropylmalate => (2R,3S)-3-Isopropylmalate. alpha-Isopropylmalate <=> 2-Isopropylmaleate + H2O (R03968, EC 4.2.1.33). Catalysed by 3-isopropylmalate/(R)-2-methylmalate dehydratase small subunit: leuD (ONR75_02205). Then: (2R,3S)-3-Isopropylmalate <=> 2-Isopropylmaleate + H2O (R04001, EC 4.2.1.33). Catalysed by 3-isopropylmalate/(R)-2-methylmalate dehydratase small subunit: leuD.
3) (2R,3S)-3-Isopropylmalate <=> 4-Methyl-2-oxopentanoate. (2R,3S)-3-Isopropylmalate + NAD+ <=> (2S)-2-Isopropyl-3-oxosuccinate + NADH + H+ (R04426, EC 1.1.1.85). Catalysed by 3-isopropylmalate dehydrogenase: leuB (ONR75_02175). Then: 4-Methyl-2-oxopentanoate + CO2 <=> (2S)-2-Isopropyl-3-oxosuccinate (R01652). Non-enzymatic.

Fatty acid biosynthesis, initiation (module M00082, partly present):
1) Acetyl-CoA <=> Malonyl-CoA. ATP + Acetyl-CoA + HCO3- <=> ADP + Orthophosphate + Malonyl-CoA (R00742, EC 6.4.1.2). Catalysed by acetyl-CoA carboxylase, biotin carboxylase subunit: ONR75_09965, ONR75_10275, accC (ONR75_16555); acetyl-CoA carboxylase carboxyl transferase subunit alpha: ONR75_31220; acetyl-CoA carboxylase carboxyl transferase subunit beta: accD (ONR75_00770).
2) Malonyl-CoA <=> Malonyl-[acyl-carrier protein]. Malonyl-CoA + Acyl-carrier protein <=> CoA + Malonyl-[acyl-carrier protein] (R01626, EC 2.3.1.39). Catalysed by [acyl-carrier-protein] S-malonyltransferase: fabD (ONR75_20290).
3) From the substrate of step 1: Acetyl-CoA <=> Acetyl-[acyl-carrier protein]. Reaction R01624.
4) Acetyl-[acyl-carrier protein] + Malonyl-[acyl-carrier protein] <=> Acetoacetyl-[acp]. Reaction R04355 (fabB, ONR75_13895, ONR75_13900, fabF, ONR75_21090, ONR75_21095), as in step 1 of module M00083.
Alternative to steps 3-4: Acetyl-CoA + Malonyl-[acyl-carrier protein] <=> Acetoacetyl-[acp]. Acetyl-CoA + Malonyl-[acyl-carrier protein] <=> Acetoacetyl-[acp] + CoA + CO2 (R10707, EC 2.3.1.180). Catalysed by 3-oxoacyl-[acyl-carrier-protein] synthase III: ONR75_15615, ONR75_23620.

Proline metabolism (module M00972, partly present):
1) L-Ornithine <=> L-Glutamate 5-semialdehyde. L-Ornithine + 2-Oxoglutarate <=> L-Glutamate 5-semialdehyde + L-Glutamate (R00667, EC 2.6.1.13). Catalysed by ornithine--oxo-acid transaminase: hpnO (ONR75_22830).
2) L-Glutamate 5-semialdehyde <=> (S)-1-Pyrroline-5-carboxylate. L-Glutamate 5-semialdehyde <=> (S)-1-Pyrroline-5-carboxylate + H2O (R03314). Non-enzymatic.
3) (S)-1-Pyrroline-5-carboxylate <=> L-Proline. L-Proline + NAD+ <=> (S)-1-Pyrroline-5-carboxylate + NADH + H+ (R01248, EC 1.5.1.2). Catalysed by pyrroline-5-carboxylate reductase: proC. Alternatively: Reaction R01251 (proC), as in step 4 of module M00015.
4) L-Proline <=> (S)-1-Pyrroline-5-carboxylate. Reaction R01253 (putA), as in step 1 of module M00970.

Adenine ribonucleotide degradation, AMP => Urate (module M00958, partly present):
1) AMP <=> IMP. Reaction R00181.
2) IMP <=> Inosine. IMP + H2O <=> Inosine + Orthophosphate (R01126, EC 3.1.3.5). Catalysed by 5'-nucleotidase: ONR75_08275; 5'/3'-nucleotidase: surE (ONR75_19235).
3) From the substrate of step 1: AMP <=> Adenosine. AMP + H2O <=> Adenosine + Orthophosphate (R00183, EC 3.1.3.5). Catalysed by 5'-nucleotidase: ONR75_08275; 5'/3'-nucleotidase: surE.
4) Adenosine <=> Inosine. Adenosine + H2O <=> Inosine + Ammonia (R01560, EC 3.5.4.4). Catalysed by purine-nucleoside/S-methyl-5'-thioadenosine phosphorylase / adenosine deaminase: pgeF (ONR75_26100).
5) Inosine <=> Hypoxanthine. Inosine + Orthophosphate <=> Hypoxanthine + alpha-D-Ribose 1-phosphate (R01863, EC 2.4.2.1). Catalysed by purine-nucleoside/S-methyl-5'-thioadenosine phosphorylase / adenosine deaminase: pgeF.
6) Hypoxanthine <=> Xanthine. Reaction R01768 or R01769.
7) Xanthine <=> Urate. Reaction R02103 or R02107.

Ornithine-ammonia cycle (module M00978, partly present):
1) Ammonia <=> L-Glutamine. ATP + L-Glutamate + Ammonia <=> ADP + Orthophosphate + L-Glutamine (R00253, EC 6.3.1.2). Catalysed by glutamine synthetase: ONR75_09170, glnA (ONR75_16210), ONR75_16990.
2) L-Glutamine <=> Carbamoyl phosphate. Reaction R00575 (carB, carA), as in step 1 of module M00051.
3) Carbamoyl phosphate <=> L-Citrulline. Carbamoyl phosphate + L-Ornithine <=> Orthophosphate + L-Citrulline (R01398, EC 2.1.3.3). Catalysed by ornithine carbamoyltransferase: argF (ONR75_03025).
4) L-Citrulline <=> N-(L-Arginino)succinate. Reaction R01954.
5) N-(L-Arginino)succinate <=> L-Arginine. Reaction R01086 (argH, ONR75_13205), as in step 8 of module M00845.
6) L-Arginine <=> CO2 + Ammonia. Reaction R13308.

GABA (gamma-Aminobutyrate) shunt (module M00027, partly present):
1) L-Glutamate <=> 4-Aminobutanoate. Reaction R00261.
2) 4-Aminobutanoate <=> Succinate semialdehyde. 4-Aminobutanoate + Pyruvate <=> Succinate semialdehyde + L-Alanine (R10178, EC 2.6.1.96). Catalysed by 4-aminobutyrate---pyruvate transaminase: ONR75_09985.
3) Succinate semialdehyde <=> Succinate. Succinate semialdehyde + NAD+ + H2O <=> Succinate + NADH + H+ (R00713, EC 1.2.1.16). Catalysed by succinate-semialdehyde dehydrogenase / glutarate-semialdehyde dehydrogenase: ONR75_00480, ONR75_13935, ONR75_22650. Alternatively: Succinate semialdehyde + NADP+ + H2O <=> Succinate + NADPH + H+ (R00714, EC 1.2.1.16, 1.2.1.79). Catalysed by succinate-semialdehyde dehydrogenase / glutarate-semialdehyde dehydrogenase: ONR75_00480, ONR75_13935, ONR75_22650.

Methionine degradation (module M00035, partly present):
1) L-Methionine <=> S-Adenosyl-L-methionine. Orthophosphate + Diphosphate + S-Adenosyl-L-methionine <=> ATP + L-Methionine + H2O (R00177, EC 2.5.1.6). Catalysed by S-adenosylmethionine synthetase: metK (ONR75_24590).
2) S-Adenosyl-L-methionine <=> S-Adenosyl-L-homocysteine. S-Adenosyl-L-methionine + DNA cytosine <=> S-Adenosyl-L-homocysteine + 5-Methylcytosine in DNA (R04858, EC 2.1.1.37). Catalysed by DNA (cytosine-5)-methyltransferase 1: ONR75_25440.
3) S-Adenosyl-L-homocysteine <=> L-Homocysteine. S-Adenosyl-L-homocysteine + H2O <=> Adenosine + L-Homocysteine (R00192, EC 3.13.2.1). Catalysed by adenosylhomocysteinase: ahcY (ONR75_24585).
4) L-Serine + L-Homocysteine <=> L-Cystathionine. Reaction R01290.

CMP-KDO biosynthesis, ribulose-5P => CMP-KDO (module M00063, partly present):
1) D-Ribulose 5-phosphate <=> D-Arabinose 5-phosphate. D-Arabinose 5-phosphate <=> D-Ribulose 5-phosphate (R01530, EC 5.3.1.13). Catalysed by arabinose-5-phosphate isomerase: ONR75_06465.
2) D-Arabinose 5-phosphate <=> 3-Deoxy-D-manno-octulosonate 8-phosphate. 3-Deoxy-D-manno-octulosonate 8-phosphate + Orthophosphate <=> Phosphoenolpyruvate + D-Arabinose 5-phosphate + H2O (R03254, EC 2.5.1.55). Catalysed by 2-dehydro-3-deoxyphosphooctonate aldolase (KDO 8-P synthase): kdsA (ONR75_19490).
3) 3-Deoxy-D-manno-octulosonate 8-phosphate <=> 3-Deoxy-D-manno-octulosonate. Reaction R03350.
4) 3-Deoxy-D-manno-octulosonate <=> CMP-3-deoxy-D-manno-octulosonate. CTP + 3-Deoxy-D-manno-octulosonate <=> Diphosphate + CMP-3-deoxy-D-manno-octulosonate (R03351, EC 2.7.7.38). Catalysed by 3-deoxy-manno-octulosonate cytidylyltransferase (CMP-KDO synthetase): ONR75_27585.

C1-unit interconversion, prokaryotes (module M00140, partly present):
1) Tetrahydrofolate <=> 5,10-Methylenetetrahydrofolate. Reaction R00945 (ONR75_15530), as in step 6 of module M00532.
2) 5,10-Methylenetetrahydrofolate <=> 5,10-Methenyltetrahydrofolate. 5,10-Methylenetetrahydrofolate + NADP+ <=> 5,10-Methenyltetrahydrofolate + NADPH (R01220, EC 1.5.1.5). Catalysed by methylenetetrahydrofolate dehydrogenase (NADP+) / methenyltetrahydrofolate cyclohydrolase: folD (ONR75_01905).
3) 5,10-Methenyltetrahydrofolate <=> 10-Formyltetrahydrofolate. 5,10-Methenyltetrahydrofolate + H2O <=> 10-Formyltetrahydrofolate + H+ (R01655, EC 3.5.4.9). Catalysed by methylenetetrahydrofolate dehydrogenase (NADP+) / methenyltetrahydrofolate cyclohydrolase: folD.
4) 10-Formyltetrahydrofolate <=> Tetrahydrofolate. Reaction R00943.

Histidine degradation, histidine => N-formiminoglutamate => glutamate (module M00045, partly present):
1) L-Histidine <=> Urocanate. Reaction R01168.
2) Urocanate <=> 4-Imidazolone-5-propanoate. 4-Imidazolone-5-propanoate <=> Urocanate + H2O (R02914, EC 4.2.1.49). Catalysed by urocanate hydratase: ONR75_04775.
3) 4-Imidazolone-5-propanoate <=> N-Formimino-L-glutamate. 4-Imidazolone-5-propanoate + H2O <=> N-Formimino-L-glutamate (R02288, EC 3.5.2.7). Catalysed by imidazolonepropionase: hutI (ONR75_04765).
4) N-Formimino-L-glutamate <=> N-Formyl-L-glutamate. N-Formimino-L-glutamate + H2O <=> N-Formyl-L-glutamate + Ammonia (R02286, EC 3.5.3.13). Catalysed by formimidoylglutamate deiminase: ONR75_04760.
5) N-Formyl-L-glutamate <=> L-Glutamate. Reaction R00525.

Propanoyl-CoA metabolism, propanoyl-CoA => succinyl-CoA (module M00741, partly present):
1) Propanoyl-CoA <=> (S)-Methylmalonyl-CoA. ATP + Propanoyl-CoA + HCO3- <=> ADP + Orthophosphate + (S)-Methylmalonyl-CoA (R01859, EC 6.4.1.3). Catalysed by propionyl-CoA carboxylase beta subunit: ONR75_14410.
2) (S)-Methylmalonyl-CoA <=> (R)-Methylmalonyl-CoA. (R)-Methylmalonyl-CoA <=> (S)-Methylmalonyl-CoA (R02765, EC 5.1.99.1). Catalysed by methylmalonyl-CoA/ethylmalonyl-CoA epimerase: mce (ONR75_19820).
3) (R)-Methylmalonyl-CoA <=> Succinyl-CoA (R00833, EC 5.4.99.2). Catalysed by methylmalonyl-CoA mutase: ONR75_22600.

Galactonate degradation, De Ley-Doudoroff pathway, galactonate => glycerate-3P (module M00552, partly present):
1) D-Galactonate <=> 2-Dehydro-3-deoxy-D-galactonate. Reaction R03033.
2) 2-Dehydro-3-deoxy-D-galactonate <=> 2-Dehydro-3-deoxy-6-phospho-D-galactonate. ATP + 2-Dehydro-3-deoxy-D-galactonate <=> ADP + 2-Dehydro-3-deoxy-6-phospho-D-galactonate (R03387, EC 2.7.1.58). Catalysed by 2-dehydro-3-deoxygalactonokinase: ONR75_11335.
3) 2-Dehydro-3-deoxy-6-phospho-D-galactonate <=> D-Glyceraldehyde 3-phosphate. 2-Dehydro-3-deoxy-6-phospho-D-galactonate <=> Pyruvate + D-Glyceraldehyde 3-phosphate (R01064, EC 4.1.2.21). Catalysed by 2-dehydro-3-deoxyphosphogalactonate aldolase: ONR75_11340.
4) D-Glyceraldehyde 3-phosphate <=> 3-Phospho-D-glyceroyl phosphate. Reaction R01061 or R01063.
5) 3-Phospho-D-glyceroyl phosphate <=> 3-Phospho-D-glycerate. Reaction R01512 (ONR75_26975), as in step 2 of module M00165.

Catechol ortho-cleavage, catechol => 3-oxoadipate (module M00568, partly present):
1) Catechol <=> cis,cis-Muconate. Catechol + Oxygen <=> cis,cis-Muconate (R00817, EC 1.13.11.1). Catalysed by catechol 1,2-dioxygenase: ONR75_08390, ONR75_31910.
2) cis,cis-Muconate <=> (S)-5-Oxo-2,5-dihydrofuran-2-acetate (R06989, EC 5.5.1.1). Catalysed by muconate cycloisomerase: ONR75_03785.
3) (S)-5-Oxo-2,5-dihydrofuran-2-acetate <=> 2-Oxo-2,3-dihydrofuran-5-acetate. Reaction R06990.
4) 2-Oxo-2,3-dihydrofuran-5-acetate <=> 3-Oxoadipate. 2-Oxo-2,3-dihydrofuran-5-acetate + H2O <=> 3-Oxoadipate (R02991, EC 3.1.1.24). Catalysed by 3-oxoadipate enol-lactonase: pcaD (ONR75_12980).

Ketone body biosynthesis, acetyl-CoA => acetoacetate/3-hydroxybutyrate/acetone (module M00088, partly present):
1) Acetyl-CoA <=> Acetoacetyl-CoA. Reaction R00238 (ONR75_14495, ONR75_20885, ONR75_23705, ONR75_23805, ONR75_25985, ONR75_29705, ONR75_31650, ONR75_09520, ONR75_28480), as in step 28 of module M00087.
2) Acetoacetyl-CoA + Acetyl-CoA <=> (S)-3-Hydroxy-3-methylglutaryl-CoA. Reaction R01978.
3) (S)-3-Hydroxy-3-methylglutaryl-CoA <=> Acetoacetate + Acetyl-CoA. Reaction R01360.
4) Acetoacetate <=> (R)-3-Hydroxybutanoate. (R)-3-Hydroxybutanoate + NAD+ <=> Acetoacetate + NADH + H+ (R01361, EC 1.1.1.30). Catalysed by 3-hydroxybutyrate dehydrogenase: ONR75_05820, ONR75_27135, ONR75_32075.
5) From the product of step 3: Acetoacetate <=> Acetone. Acetoacetate <=> Acetone + CO2 (R01366, EC 4.1.1.4). Catalysed by acetoacetate decarboxylase: ONR75_05825, ONR75_23345.

dTDP-L-Rha biosynthesis, Glc-1P => dTDP-L-Rha (module M00793, partly present):
1) D-Glucose 1-phosphate <=> dTDP-glucose. dTTP + D-Glucose 1-phosphate <=> Diphosphate + dTDP-glucose (R02328, EC 2.7.7.24). Catalysed by glucose-1-phosphate thymidylyltransferase: rfbA (ONR75_25245).
2) dTDP-glucose <=> dTDP-4-oxo-6-deoxy-D-glucose. dTDP-glucose <=> dTDP-4-oxo-6-deoxy-D-glucose + H2O (R06513, EC 4.2.1.46). Catalysed by dTDP-glucose 4,6-dehydratase: rfbB (ONR75_25255).
3) dTDP-4-oxo-6-deoxy-D-glucose <=> dTDP-4-dehydro-beta-L-rhamnose. Reaction R06514.
4) dTDP-4-dehydro-beta-L-rhamnose <=> dTDP-L-rhamnose. dTDP-L-rhamnose + NADP+ <=> dTDP-4-dehydro-beta-L-rhamnose + NADPH + H+ (R02777, EC 1.1.1.133). Catalysed by dTDP-4-dehydrorhamnose reductase: rfbD (ONR75_25250).

Thiamine salvage pathway, HMP/HET => TMP (module M00899, partly present):
1) 5-(2-Hydroxyethyl)-4-methylthiazole <=> 4-Methyl-5-(2-phosphooxyethyl)thiazole. Reaction R04448.
2) New starting compound: 4-Amino-5-hydroxymethyl-2-methylpyrimidine <=> 4-Amino-2-methyl-5-(phosphooxymethyl)pyrimidine. ATP + 4-Amino-5-hydroxymethyl-2-methylpyrimidine <=> ADP + 4-Amino-2-methyl-5-(phosphooxymethyl)pyrimidine (R03471, EC 2.7.1.49). Catalysed by hydroxymethylpyrimidine/phosphomethylpyrimidine kinase: thiD.
3) 4-Amino-2-methyl-5-(phosphooxymethyl)pyrimidine <=> 4-Amino-5-hydroxymethyl-2-methylpyrimidine diphosphate. Reaction R04509 (thiD), as in step 7 of module M00127.
4) 4-Amino-5-hydroxymethyl-2-methylpyrimidine diphosphate + 4-Methyl-5-(2-phosphooxyethyl)thiazole <=> Thiamin monophosphate. 4-Amino-5-hydroxymethyl-2-methylpyrimidine diphosphate + 4-Methyl-5-(2-phosphooxyethyl)thiazole <=> Diphosphate + Thiamin monophosphate (R03223, EC 2.5.1.3). Catalysed by thiamine-phosphate pyrophosphorylase: ONR75_27005, ONR75_27895.

Dimethylsulfoniopropionate (DMSP) degradation, demethylation pathway, DMSP => methanethiol (module M00990, partly present):
1) S,S-Dimethyl-beta-propiothetin <=> 3-(Methylthio)propanoate. Reaction R10333.
2) 3-(Methylthio)propanoate <=> 3-(Methylthio)propanoyl-CoA. ATP + 3-(Methylthio)propanoate + CoA <=> AMP + Diphosphate + 3-(Methylthio)propanoyl-CoA (R10820, EC 6.2.1.44). Catalysed by 3-(methylthio)propionyl---CoA ligase: ONR75_08085, ONR75_17670.
3) 3-(Methylthio)propanoyl-CoA <=> 3-(Methylthio)acryloyl-CoA. 3-(Methylthio)propanoyl-CoA + Acceptor <=> 3-(Methylthio)acryloyl-CoA + Reduced acceptor (R11130, EC 1.3.99.41). Catalysed by 3-(methylsulfanyl)propanoyl-CoA dehydrogenase: ONR75_08285, ONR75_31655.
4) 3-(Methylthio)acryloyl-CoA <=> Methanethiol + Acetaldehyde. 3-(Methylthio)acryloyl-CoA + 2 H2O <=> Acetaldehyde + Methanethiol + CoA + CO2 (R10936, EC 4.2.1.155). Catalysed by (methylthio)acryloyl-CoA hydratase: ONR75_28360.

Serine biosynthesis, glycerate-3P => serine (module M00020, partly present):
1) 3-Phospho-D-glycerate <=> 3-Phosphonooxypyruvate. 3-Phospho-D-glycerate + NAD+ <=> 3-Phosphonooxypyruvate + NADH + H+ (R01513, EC 1.1.1.95). Catalysed by D-3-phosphoglycerate dehydrogenase / 2-oxoglutarate reductase: ONR75_08020, ONR75_18660, serA (ONR75_21550), serA (ONR75_25765), ONR75_28725.
2) 3-Phosphonooxypyruvate <=> O-Phospho-L-serine. O-Phospho-L-serine + 2-Oxoglutarate <=> 3-Phosphonooxypyruvate + L-Glutamate (R04173, EC 2.6.1.52). Catalysed by phosphoserine aminotransferase: ONR75_25770.
3) O-Phospho-L-serine <=> L-Serine. Reaction R00582.

C10-C20 isoprenoid biosynthesis, bacteria (module M00364, partly present):
1) Dimethylallyl diphosphate + Isopentenyl diphosphate <=> Geranyl diphosphate. Dimethylallyl diphosphate + Isopentenyl diphosphate <=> Diphosphate + Geranyl diphosphate (R01658, EC 2.5.1.1). Catalysed by farnesyl diphosphate synthase: ONR75_31300.
2) Geranyl diphosphate + Isopentenyl diphosphate <=> trans,trans-Farnesyl diphosphate. Geranyl diphosphate + Isopentenyl diphosphate <=> Diphosphate + trans,trans-Farnesyl diphosphate (R02003, EC 2.5.1.10). Catalysed by farnesyl diphosphate synthase: ONR75_31300.
3) trans,trans-Farnesyl diphosphate + Isopentenyl diphosphate <=> Geranylgeranyl diphosphate. Reaction R02061.

GABA biosynthesis, eukaryotes, putrescine => GABA (module M00135, partly present):
1) Putrescine <=> N-Acetylputrescine. Reaction R01156.
2) N-Acetylputrescine <=> N4-Acetylaminobutanal. N-Acetylputrescine + H2O + Oxygen <=> N4-Acetylaminobutanal + Ammonia + Hydrogen peroxide (R04025, EC 1.4.3.4). Catalysed by monoamine oxidase: ONR75_01955.
3) N4-Acetylaminobutanal <=> 4-Acetamidobutanoate. N4-Acetylaminobutanal + NAD+ + H2O <=> 4-Acetamidobutanoate + NADH + H+ (R05050, EC 1.2.1.3). Catalysed by aldehyde dehydrogenase (NAD+): ONR75_11780, ONR75_16005.
4) 4-Acetamidobutanoate <=> 4-Aminobutanoate. Reaction R01987.

UDP-Glc biosynthesis, Glc => UDP-Glc (module M00549, partly present):
1) alpha-D-Glucose <=> alpha-D-Glucose 6-phosphate. Reaction R01786 or R02189.
2) alpha-D-Glucose 6-phosphate <=> D-Glucose 1-phosphate. D-Glucose 1-phosphate <=> alpha-D-Glucose 6-phosphate (R00959, EC 5.4.2.2). Catalysed by phosphoglucomutase: pgm (ONR75_07550); phosphomannomutase / phosphoglucomutase: ONR75_24580.
3) D-Glucose 1-phosphate <=> UDP-glucose. UTP + D-Glucose 1-phosphate <=> Diphosphate + UDP-glucose (R00289, EC 2.7.7.9). Catalysed by UTP--glucose-1-phosphate uridylyltransferase: galU (ONR75_06485).

Galactose degradation, Leloir pathway, galactose => alpha-D-glucose-1P (module M00632, partly present):
1) D-Galactose <=> alpha-D-Galactose (R10619, EC 5.1.3.3). Catalysed by aldose 1-epimerase: ONR75_04410.
2) alpha-D-Galactose <=> alpha-D-Galactose 1-phosphate. Reaction R01092.
3) alpha-D-Galactose 1-phosphate + UDP-glucose <=> UDP-alpha-D-galactose + D-Glucose 1-phosphate. Reaction R00955.
4) UDP-alpha-D-galactose <=> UDP-glucose. UDP-glucose <=> UDP-alpha-D-galactose (R00291, EC 5.1.3.2). Catalysed by UDP-glucose 4-epimerase: ONR75_25590, ONR75_29430.

Phosphatidylethanolamine (PE) biosynthesis, PA => PS => PE (module M00093, partly present):
1) Phosphatidate <=> CDP-diacylglycerol. Reaction R01799.
2) CDP-diacylglycerol <=> Phosphatidylserine. CDP-diacylglycerol + L-Serine <=> CMP + Phosphatidylserine (R01800, EC 2.7.8.8). Catalysed by CDP-diacylglycerol---serine O-phosphatidyltransferase: pssA (ONR75_21150).
3) Phosphatidylserine <=> Phosphatidylethanolamine. Phosphatidylserine <=> Phosphatidylethanolamine + CO2 (R02055, EC 4.1.1.65). Catalysed by phosphatidylserine decarboxylase: ONR75_21155.

Glycogen degradation, glycogen => glucose-6P (module M00855, partly present):
1) Starch <=> D-Glucose 1-phosphate. Starch + Orthophosphate <=> Amylose + D-Glucose 1-phosphate (R02111, EC 2.4.1.1). Catalysed by glycogen phosphorylase: ONR75_30310; 4-alpha-glucanotransferase: malQ (ONR75_09630).
2) D-Glucose 1-phosphate <=> D-Glucose 6-phosphate (R08639, EC 5.4.2.2). Catalysed by phosphoglucomutase: pgm; phosphomannomutase / phosphoglucomutase: ONR75_24580.

Lipoic acid biosynthesis, plants and bacteria, octanoyl-ACP => dihydrolipoyl-E2/H (module M00881, partly present):
1) Octanoyl-[acp] <=> [Lipoyl-carrier protein E2]-N6-octanoyl-L-lysine. Reaction R12427.
2) [Lipoyl-carrier protein E2]-N6-octanoyl-L-lysine <=> Enzyme N6-(dihydrolipoyl)lysine. [Lipoyl-carrier protein E2]-N6-octanoyl-L-lysine + [Fe-S] cluster scaffold protein carrying a [4Fe-4S]2+ cluster + 2 S-Adenosyl-L-methionine + 2 Reduced [2Fe-2S] ferredoxin + 8 H+ <=> Enzyme N6-(dihydrolipoyl)lysine + [Fe-S] cluster scaffold protein + 2 Hydrogen sulfide + 4 Fe2+ + 2 L-Methionine + 2 5'-Deoxyadenosine + 2 Oxidized [2Fe-2S] ferredoxin (R12423, EC 2.8.1.8). Catalysed by lipoyl synthase: lipA (ONR75_17510).
3) From the substrate of step 1: Octanoyl-[acp] <=> [Glycine cleavage system H]-N6-octanoyl-L-lysine. Reaction R12428.
4) [Glycine cleavage system H]-N6-octanoyl-L-lysine <=> Dihydrolipoylprotein. [Glycine cleavage system H]-N6-octanoyl-L-lysine + [Fe-S] cluster scaffold protein carrying a [4Fe-4S]2+ cluster + 2 S-Adenosyl-L-methionine + 2 Reduced [2Fe-2S] ferredoxin + 8 H+ <=> Dihydrolipoylprotein + [Fe-S] cluster scaffold protein + 2 Hydrogen sulfide + 4 Fe2+ + 2 L-Methionine + 2 5'-Deoxyadenosine + 2 Oxidized [2Fe-2S] ferredoxin (R12424, EC 2.8.1.8). Catalysed by lipoyl synthase: lipA.

Guanine ribonucleotide degradation, GMP => Urate (module M00959, partly present):
1) GMP <=> Guanosine. GMP + H2O <=> Guanosine + Orthophosphate (R01227, EC 3.1.3.5). Catalysed by 5'-nucleotidase: ONR75_08275; 5'/3'-nucleotidase: surE.
2) Guanosine <=> Guanine. Guanosine + Orthophosphate <=> Guanine + alpha-D-Ribose 1-phosphate (R02147, EC 2.4.2.1). Catalysed by purine-nucleoside/S-methyl-5'-thioadenosine phosphorylase / adenosine deaminase: pgeF.
3) Guanine <=> Xanthine. Reaction R01676.
4) Xanthine <=> Urate. Reaction R02103 or R02107.

GDP-DDmanHep biosynthesis, sedoheptulose-7P => GDP-DDmanHep (module M01028, partly present):
1) Sedoheptulose 7-phosphate <=> D-glycero-alpha-D-manno-Heptose 7-phosphate (R09769, EC 5.3.1.28). Catalysed by D-sedoheptulose 7-phosphate isomerase: ONR75_23195.
2) D-glycero-alpha-D-manno-Heptose 7-phosphate <=> D-glycero-alpha-D-manno-Heptose 1,7-bisphosphate. Reaction R09770.
3) D-glycero-alpha-D-manno-Heptose 1,7-bisphosphate <=> D-glycero-alpha-D-manno-Heptose 1-phosphate. D-glycero-alpha-D-manno-Heptose 1,7-bisphosphate + H2O <=> D-glycero-alpha-D-manno-Heptose 1-phosphate + Orthophosphate (R09771, EC 3.1.3.83). Catalysed by D-glycero-D-manno-heptose 1,7-bisphosphate phosphatase: ONR75_23200.
4) D-glycero-alpha-D-manno-Heptose 1-phosphate <=> GDP-D-glycero-alpha-D-manno-heptose. Reaction R09772.

UDP-MurNAc biosynthesis, anhMurNAc => UDP-MurNAc (module M00996, partly present):
1) 1,6-Anhydro-N-acetyl-beta-muramate <=> N-Acetylmuramic acid 6-phosphate. ATP + 1,6-Anhydro-N-acetyl-beta-muramate + H2O <=> ADP + N-Acetylmuramic acid 6-phosphate (R12755, EC 2.7.1.170). Catalysed by anhydro-N-acetylmuramic acid kinase: ONR75_16820.
2) N-Acetylmuramic acid 6-phosphate <=> N-Acetylmuramate. Reaction R11785.
3) N-Acetylmuramate <=> N-Acetylmuramic acid alpha-1-phosphate. Reaction R11024.
4) N-Acetylmuramic acid alpha-1-phosphate <=> UDP-N-acetylmuramate. N-Acetylmuramic acid alpha-1-phosphate + UTP <=> UDP-N-acetylmuramate + Diphosphate (R11025, EC 2.7.7.99). Catalysed by N-acetyl-alpha-D-muramate 1-phosphate uridylyltransferase: ONR75_00740.

Further reactions:
(25R)-3alpha,7alpha,12alpha-Trihydroxy-5beta-cholestan-26-oyl-CoA <=> (25S)-3alpha,7alpha,12alpha-Trihydroxy-5beta-cholestan-26-oyl-CoA (R08734, EC 5.1.99.4). Catalysed by alpha-methylacyl-CoA racemase: ONR75_04265.
(25R)-3alpha,7alpha-Dihydroxy-5beta-cholestanoyl-CoA <=> (25S)-3alpha,7alpha-Dihydroxy-5beta-cholestanoyl-CoA (R08739, EC 5.1.99.4). Catalysed by alpha-methylacyl-CoA racemase: ONR75_04265.
3-Oxopropanoate <=> 3-Hydroxypropanoate. 3-Hydroxypropanoate + NADP+ <=> 3-Oxopropanoate + NADPH + H+ (R09289, EC 1.1.1.-). Catalysed by 3-hydroxy acid dehydrogenase / malonic semialdehyde reductase: ONR75_32135.
3-Hydroxypropionyl-CoA <=> Propenoyl-CoA. 3-Hydroxypropionyl-CoA <=> Propenoyl-CoA + H2O (R03045, EC 4.2.1.17). Catalysed by 3-hydroxyacyl-CoA dehydrogenase / enoyl-CoA hydratase / 3-hydroxybutyryl-CoA epimerase: ONR75_23800, ONR75_29700, ONR75_31640.
Propenoyl-CoA <=> Propanoyl-CoA. Propanoyl-CoA + NADP+ <=> Propenoyl-CoA + NADPH + H+ (R00919, EC 1.3.1.-). Catalysed by acrylyl-CoA reductase (NADPH): ONR75_28875.
3-Methylfumaryl-CoA <=> (3S)-Citramalyl-CoA. 3-Methylfumaryl-CoA + H2O <=> (3S)-Citramalyl-CoA (R09282, EC 4.2.1.153). Catalysed by 3-methylfumaryl-CoA hydratase: ONR75_28245.
Catechol <=> 2-Hydroxymuconate semialdehyde. Catechol + Oxygen <=> 2-Hydroxymuconate semialdehyde (R00816, EC 1.13.11.2). Catalysed by catechol 2,3-dioxygenase: ONR75_02810.
2-Hydroxymuconate <=> gamma-Oxalocrotonate (R03966, EC 5.3.2.6). Catalysed by 4-oxalocrotonate tautomerase: ONR75_10305, ONR75_26235.
4-Methylcatechol <=> 2-Hydroxy-5-methyl-cis,cis-muconic semialdehyde. 4-Methylcatechol + Oxygen <=> 2-Hydroxy-5-methyl-cis,cis-muconic semialdehyde (R05295, EC 1.13.11.2). Catalysed by catechol 2,3-dioxygenase: ONR75_02810.
2-Hydroxy-5-methyl-cis,cis-muconate <=> 2-Oxo-5-methyl-cis-muconate (R05389, EC 5.3.2.6). Catalysed by 4-oxalocrotonate tautomerase: ONR75_10305, ONR75_26235.
3-Oxo-OPC8-CoA <=> OPC6-CoA. OPC6-CoA + Acetyl-CoA <=> CoA + 3-Oxo-OPC8-CoA (R07891, EC 2.3.1.16). Catalysed by acetyl-CoA acyltransferase: ONR75_09520, ONR75_28480.
3-Oxo-OPC6-CoA <=> OPC4-CoA. OPC4-CoA + Acetyl-CoA <=> CoA + 3-Oxo-OPC6-CoA (R07895, EC 2.3.1.16). Catalysed by acetyl-CoA acyltransferase: ONR75_09520, ONR75_28480.
3-Oxo-OPC4-CoA <=> (+)-7-Isojasmonic acid CoA. (+)-7-Isojasmonic acid CoA + Acetyl-CoA <=> CoA + 3-Oxo-OPC4-CoA (R07899, EC 2.3.1.16). Catalysed by acetyl-CoA acyltransferase: ONR75_09520, ONR75_28480.
Pyruvate <=> Phosphoenolpyruvate. ATP + Pyruvate + H2O <=> AMP + Phosphoenolpyruvate + Orthophosphate (R00199, EC 2.7.9.2). Catalysed by pyruvate, water dikinase: ppsA (ONR75_00485).
2-Oxoglutarate + Acetyl-CoA <=> (R)-2-Hydroxybutane-1,2,4-tricarboxylate. Acetyl-CoA + H2O + 2-Oxoglutarate <=> (R)-2-Hydroxybutane-1,2,4-tricarboxylate + CoA (R00271, EC 2.3.3.14). Catalysed by homocitrate synthase NifV: nifV (ONR75_06330).
Acetoacetyl-CoA <=> (R)-3-Hydroxybutanoyl-CoA. (R)-3-Hydroxybutanoyl-CoA + NADP+ <=> Acetoacetyl-CoA + NADPH + H+ (R01977, EC 1.1.1.36). Catalysed by acetoacetyl-CoA reductase: phbB (ONR75_31260).
(2S)-Ethylmalonyl-CoA <=> (2R)-Ethylmalonyl-CoA (R09979, EC 5.1.99.1). Catalysed by methylmalonyl-CoA/ethylmalonyl-CoA epimerase: mce.
2-Oxoglutarate <=> L-Glutamate. L-Glutamate + NADP+ + H2O <=> 2-Oxoglutarate + Ammonia + NADPH + H+ (R00248, EC 1.4.1.13, 1.4.1.3). Catalysed by glutamate dehydrogenase (NAD(P)+): ONR75_11810; glutamate synthase (NADPH) large chain: gltB (ONR75_06525); glutamate synthase (NADPH) small chain: ONR75_06520.
5-Methylthio-D-ribose <=> S-Methyl-5-thio-D-ribose 1-phosphate. ATP + 5-Methylthio-D-ribose <=> ADP + S-Methyl-5-thio-D-ribose 1-phosphate (R04143, EC 2.7.1.100). Catalysed by 5-methylthioribose kinase: mtnK (ONR75_28100).
5'-Methylthioadenosine <=> S-Methyl-5-thio-D-ribose 1-phosphate. 5'-Methylthioadenosine + Orthophosphate <=> Adenine + S-Methyl-5-thio-D-ribose 1-phosphate (R01402, EC 2.4.2.28). Catalysed by purine-nucleoside/S-methyl-5'-thioadenosine phosphorylase / adenosine deaminase: pgeF.
Cobalt-factor III <=> Cobalt-precorrin 4. S-Adenosyl-L-methionine + Cobalt-factor III + Reduced acceptor <=> S-Adenosyl-L-homocysteine + Cobalt-precorrin 4 + Acceptor (R11580, EC 2.1.1.272). Catalysed by precorrin-3B C17-methyltransferase / cobalt-factor III methyltransferase: cobJ.
Cobalt-precorrin 4 <=> Cobalt-precorrin 5A. Cobalt-precorrin 4 + S-Adenosyl-L-methionine <=> Cobalt-precorrin 5A + S-Adenosyl-L-homocysteine (R05810, EC 2.1.1.271). Catalysed by precorrin-4/cobalt-precorrin-4 C11-methyltransferase: cobM.
Cobalt-precorrin 5A <=> Cobalt-precorrin 5B. Cobalt-precorrin 5A + H2O <=> Cobalt-precorrin 5B + Acetaldehyde (R07772, EC 3.7.1.12). Catalysed by cobalt-precorrin 5A hydrolase: ONR75_21790.
Cobalt-precorrin 6 <=> Cobalt-dihydro-precorrin 6. Cobalt-precorrin 6 + NADH + H+ <=> Cobalt-dihydro-precorrin 6 + NAD+ (R05812, EC 1.3.1.106). Catalysed by precorrin-6A/cobalt-precorrin-6A reductase: ONR75_21780.
Cobalt-dihydro-precorrin 6 <=> Cobalt-precorrin 7. Cobalt-dihydro-precorrin 6 + S-Adenosyl-L-methionine <=> Cobalt-precorrin 7 + S-Adenosyl-L-homocysteine + CO2 (R07774, EC 2.1.1.196). Catalysed by precorrin-6B C5,15-methyltransferase / cobalt-precorrin-6B C5,C15-methyltransferase: cbiE.
Cobalt-precorrin 7 <=> Cobalt-precorrin 8. Cobalt-precorrin 7 + S-Adenosyl-L-methionine <=> Cobalt-precorrin 8 + S-Adenosyl-L-homocysteine (R07775, EC 2.1.1.289). Catalysed by precorrin-6B C5,15-methyltransferase / cobalt-precorrin-6B C5,C15-methyltransferase: cbiE.
Cobalt-precorrin 8 <=> Cobyrinate (R05814, EC 5.4.99.60). Catalysed by precorrin-8X/cobalt-precorrin-8 methylmutase: ONR75_21765.
Geranylgeranyl diphosphate <=> Prephytoene diphosphate. 2 Geranylgeranyl diphosphate <=> Diphosphate + Prephytoene diphosphate (R02065, EC 2.5.1.32). Catalysed by 15-cis-phytoene synthase: ONR75_19185.
Prephytoene diphosphate <=> 15-cis-Phytoene. Prephytoene diphosphate <=> Diphosphate + 15-cis-Phytoene (R04218, EC 2.5.1.32). Catalysed by 15-cis-phytoene synthase: ONR75_19185.
(5S,6S)-6-Amino-5-hydroxycyclohexa-1,3-diene-1-carboxylate <=> (1R,6S)-6-Amino-5-oxocyclohex-2-ene-1-carboxylate (R09707, EC 5.3.3.17). Catalysed by trans-2,3-dihydro-3-hydroxyanthranilate isomerase: ONR75_14750.
5-Methylphenazine-1-carboxylate <=> Pyocyanine. 5-Methylphenazine-1-carboxylate + NADH + Oxygen <=> Pyocyanine + NAD+ + CO2 + H2O (R11346, EC 1.14.13.218). Catalysed by 5-methylphenazine-1-carboxylate 1-monooxygenase: ONR75_09850, ONR75_27935.
5-Oxopentanoate <=> Glutarate. 5-Oxopentanoate + NAD+ + H2O <=> Glutarate + NADH + H+ (R02401, EC 1.2.1.20). Catalysed by succinate-semialdehyde dehydrogenase / glutarate-semialdehyde dehydrogenase: ONR75_00480, ONR75_13935, ONR75_22650.
Glutaryl-CoA <=> Crotonoyl-CoA. Glutaryl-CoA + Electron-transferring flavoprotein <=> Crotonoyl-CoA + Reduced electron-transferring flavoprotein + CO2 (R02488, EC 1.3.8.6). Catalysed by glutaryl-CoA dehydrogenase: ONR75_08055.
D-Glycerate <=> 2-Phospho-D-glycerate. D-Glycerate + ATP <=> 2-Phospho-D-glycerate + ADP (R08572, EC 2.7.1.165). Catalysed by glycerate 2-kinase: ONR75_28315.
D-Ribulose 1-phosphate <=> Glycerone phosphate. D-Ribulose 1-phosphate <=> Glycerone phosphate + Glycolaldehyde (R12696, EC 4.1.2.17). Catalysed by L-fuculose-phosphate aldolase: ONR75_28110.
Demethylmenaquinol <=> Menaquinol. Demethylmenaquinol + S-Adenosyl-L-methionine <=> Menaquinol + S-Adenosyl-L-homocysteine (R09736, EC 2.1.1.163). Catalysed by demethylmenaquinone methyltransferase / 2-methoxy-6-polyprenyl-1,4-benzoquinol methylase: ubiE (ONR75_00705).
4-Hydroxybenzoate + all-trans-Polyprenyl diphosphate <=> 4-Hydroxy-3-polyprenylbenzoate. all-trans-Polyprenyl diphosphate + 4-Hydroxybenzoate <=> 4-Hydroxy-3-polyprenylbenzoate + Diphosphate (R05000, EC 2.5.1.39). Catalysed by 4-hydroxybenzoate polyprenyltransferase: ubiA (ONR75_26435).
2-Polyprenyl-6-hydroxyphenol <=> 2-Polyprenyl-6-methoxyphenol. 2-Polyprenyl-6-hydroxyphenol + S-Adenosyl-L-methionine <=> 2-Polyprenyl-6-methoxyphenol + S-Adenosyl-L-homocysteine (R08769, EC 2.1.1.222). Catalysed by 2-polyprenyl-6-hydroxyphenyl methylase / 3-demethylubiquinone-9 3-methyltransferase: ubiG (ONR75_04950).
2-Methoxy-6-all-trans-polyprenyl-1,4-benzoquinol <=> 5-Methoxy-2-methyl-3-(all-trans-polyprenyl)benzene-1,4-diol. S-Adenosyl-L-methionine + 2-Methoxy-6-all-trans-polyprenyl-1,4-benzoquinol <=> S-Adenosyl-L-homocysteine + 5-Methoxy-2-methyl-3-(all-trans-polyprenyl)benzene-1,4-diol (R09737, EC 2.1.1.201). Catalysed by demethylmenaquinone methyltransferase / 2-methoxy-6-polyprenyl-1,4-benzoquinol methylase: ubiE.
3-Demethylubiquinol <=> Ubiquinol. S-Adenosyl-L-methionine + 3-Demethylubiquinol <=> S-Adenosyl-L-homocysteine + Ubiquinol (R12657, EC 2.1.1.64). Catalysed by 2-polyprenyl-6-hydroxyphenyl methylase / 3-demethylubiquinone-9 3-methyltransferase: ubiG.
trans-Cinnamate <=> cis-3-(3-Carboxyethenyl)-3,5-cyclohexadiene-1,2-diol. trans-Cinnamate + Oxygen + NADH + H+ <=> cis-3-(3-Carboxyethenyl)-3,5-cyclohexadiene-1,2-diol + NAD+ (R06783, EC 1.14.12.19). Catalysed by 3-phenylpropionate/trans-cinnamate dioxygenase ferredoxin reductase component: ONR75_08535, ONR75_09155; 3-phenylpropionate/trans-cinnamate dioxygenase ferredoxin component: ONR75_30005.
2-(1,2-Epoxy-1,2-dihydrophenyl)acetyl-CoA <=> 2-Oxepin-2(3H)-ylideneacetyl-CoA (R09837, EC 5.3.3.18). Catalysed by 2-(1,2-epoxy-1,2-dihydrophenyl)acetyl-CoA isomerase: ONR75_07790, ONR75_31360.
3-Oxo-5,6-dehydrosuberyl-CoA <=> 5-Carboxy-2-pentenoyl-CoA. 3-Oxo-5,6-dehydrosuberyl-CoA + CoA <=> 5-Carboxy-2-pentenoyl-CoA + Acetyl-CoA (R09839, EC 2.3.1.223). Catalysed by 2-(1,2-epoxy-1,2-dihydrophenyl)acetyl-CoA isomerase: ONR75_07790, ONR75_31360.
5-Carboxy-2-pentenoyl-CoA <=> (3S)-3-Hydroxyadipyl-CoA. 5-Carboxy-2-pentenoyl-CoA + H2O <=> (3S)-3-Hydroxyadipyl-CoA (R06942, EC 4.2.1.17). Catalysed by 3-hydroxyacyl-CoA dehydrogenase / enoyl-CoA hydratase / 3-hydroxybutyryl-CoA epimerase: ONR75_23800, ONR75_29700, ONR75_31640.
(3S)-3-Hydroxyadipyl-CoA <=> 3-Oxoadipyl-CoA. (3S)-3-Hydroxyadipyl-CoA + NAD+ <=> 3-Oxoadipyl-CoA + NADH + H+ (R06941, EC 1.1.1.157, 1.1.1.35). Catalysed by 3-hydroxybutyryl-CoA dehydrogenase: ONR75_05500, ONR75_09785; 3-hydroxyacyl-CoA dehydrogenase / enoyl-CoA hydratase / 3-hydroxybutyryl-CoA epimerase: ONR75_23800, ONR75_29700, ONR75_31640.
